One subsystem of S76_minglc_871_04-11-2021 (andreas-wagner-uzh/community-assembly-2022), a genome-scale metabolic model of an organism or community that the file does not name: 6 reactions.
The model file names no subsystems; reactions are grouped by the subsystem or pathway that their identifiers have in BiGG, VMH, KEGG or MetaCyc, so a group may be only a fragment of its pathway.

1. Aminoacetic acid:oxygen oxidoreductase (deaminating)
   H2O + O2 + Glycine -> NH3 + H2O2 + glx  (cytosol)

2. L-2-Amino-3-hydroxypropionic acid racemase
   L-Serine <-> ser-D  (cytosol)

3. D-serine ammonia-lyase
   ser-D <-> NH3 + Pyruvate  (cytosol)

4. Succinyl-CoA:glycine C-succinyl-transferase(decarboxylating)
   Glycine + Succinyl-CoA -> CoA + CO2 + 5aop  (cytosol)

5. Choline:oxygen 1-oxidoreductase
   O2 + chol -> H2O2 + betald  (cytosol)

6. betaine aldehyde:oxygen oxidoreductase
   H2O + O2 + betald <-> H2O2 + H+ + glyb  (cytosol)

Subsystem: Glycine, serine and threonine metabolism